# De Novo Triacylglycerol Biosynthesis TG(20:0/i-16:0/8:0) (SMP0140743)

Organism: Mus musculus
Category: Metabolite Pathway / Metabolic

## Summary
A triglyceride (TG, triacylglycerol, TAG, or triacylglyceride) is an ester derived from glycerol and three fatty acids. Triglycerides are the main constituents of body fat in humans and other animals, as well as vegetable fat. They are also present in the blood to enable the bidirectional transference of adipose fat and blood glucose from the liver, and are a major component of human skin oils. (Wikipedia) De novo biosynthesis of triglycerides is also known as the phosphatidic acid pathway, and it is mainly associated with the liver and adipose tissue. All membrane-localized enzymes are coloured dark green in the image. First, dihydroxyacetone phosphate (or glycerone phosphate) from glycolysis is used by the cytosolic enzyme glycerol-3-phosphate dehydrogenase [NAD(+)] to synthesize sn-glycerol 3-phosphate. Second, the mitochondrial outer membrane enzyme glycerol-3-phosphate acyltransferase esterifies an acyl-group to the sn-1 position of sn-glycerol 3-phosphate to form 1-acyl-sn-glycerol 3-phosphate (lysophosphatidic acid or LPA). The next three steps are localized to the endoplasmic reticulum membrane. The enzyme 1-acyl-sn-glycerol-3-phosphate acyltransferase converts LPA into phosphatidic acid (1,2-diacyl-sn-glycerol 3-phosphate) by esterifying an acyl-group to the sn-2 position of the glycerol backbone. Next, magnesium-dependent phosphatidate phosphatase catalyzes the conversion of phosphatidic acid into diacylglycerol. Last, the enzyme diacylglycerol O-acyltransferase synthesizes triacylglycerol from diacylglycerol and a fatty acyl-CoA.

## Proteins
Glycerol-3-phosphate dehydrogenase [NAD(+)], cytoplasmic (Gpd1, P13707); Glycerol-3-phosphate dehydrogenase [NAD(+)], cytoplasmic (Gpd1, Q5DTS5); Glycerol-3-phosphate acyltransferase; 1-acyl-sn-glycerol-3-phosphate acyltransferase

## Genes in the diagram
Gpam, Agpat1, Lpin1, Dgat1

## Metabolites
Coenzyme A; DG(20:0/i-16:0/0:0); Dihydroxyacetone phosphate; Eicosanoyl-CoA; Glycerol 3-phosphate; Hydrogen Ion; Isohexadecanoyl-CoA; LysoPA(20:0/0:0); NAD; NADH; Octanoyl-CoA; PA(20:0/i-16:0); Phosphate; TG(20:0/i-16:0/8:0); Water

## Reactions among these elements
1. Dihydroxyacetone phosphate + NADH => Glycerol 3-phosphate + NAD; enzyme: Glycerol-3-phosphate dehydrogenase [NAD(+)], cytoplasmic (Gpd1)
2. Eicosanoyl-CoA + Glycerol 3-phosphate => Coenzyme A + LysoPA(20:0/0:0); enzyme: Glycerol-3-phosphate acyltransferase (Gpam)
3. LysoPA(20:0/0:0) + Isohexadecanoyl-CoA => Coenzyme A + PA(20:0/i-16:0); enzyme: 1-Acyl-sn-glycerol-3-phosphate acyltransferase (Agpat2)
4. PA(20:0/i-16:0) + Water => DG(20:0/i-16:0/0:0) + Phosphate; enzyme: Phosphatidate phosphatase (Lpin1)
5. DG(20:0/i-16:0/0:0) + Octanoyl-CoA => TG(20:0/i-16:0/8:0) + Coenzyme A; enzyme: Diacylglycerol O-acyltransferase

## References
PMID 3027100, PMID 3755721, PMID 3015943, PMID 1721057, PMID 16682971, PMID 16141072, PMID 9299423, PMID 14656967, PMID 15367102, PMID 11792863, PMID 11138012, PMID 9789033